Cholesterol metabolism in Salmonella enterica subsp enterica serovar Enteritidis str 640631
Subsystem of AGORA2 Salmonella enterica subsp enterica serovar Enteritidis str 640631, a genome-scale metabolic model of Salmonella enterica subsp enterica serovar Enteritidis str 640631, version 2.01. It holds 5 reactions and 7 genes.

reaction | equation | compartment | EC | gene rule | PMID
DMATT: Dimethylallyltranstransferase | Dimethylallyl diphosphate + Isopentenyl diphosphate -> Geranyl diphosphate + Diphosphate | cytosol | 2.5.1.1 | (WP_001047354.1 or SEEE0631_RS45685) and unknown gene and (WP_000348077.1 or SEEE0631_RS40835) and unknown gene | -
GRTT: Geranyltranstransferase | Geranyl diphosphate + Isopentenyl diphosphate -> Farnesyl diphosphate + Diphosphate | cytosol | 2.5.1.10 | ((SEEE0631_RS45685 or WP_001047354.1) and unknown gene and (SEEE0631_RS40835 or WP_000348077.1) and unknown gene) or (SEEE0631_RS40835 or WP_000348077.1) | -
FRTT: Farnesyltranstransferase | Farnesyl diphosphate + Isopentenyl diphosphate -> 2-trans,6-trans,10-trans-geranylgeranyl diphosphate(3-) + Diphosphate | cytosol | 2.5.1.29 | SEEE0631_RS45685 or WP_001047354.1 | -
FT: Farnesyltranstransferase (Trans, Trans, Cis-Geranylgeranyl Diphosphate-Generating) | Farnesyl diphosphate + Isopentenyl diphosphate -> Diphosphate + trans,trans,cis-Geranylgeranyl diphosphate | cytosol | 2.5.1.- | SEEE0631_RS27305 | -
SQLE: Squalene epoxidase (nad[c]) | H+ + NADH + O2 + squalene -> (S)-2,3-epoxysqualene + H2O + NAD+ | cytosol | - | WP_000122629.1 or WP_000826825.1 | -

Genes: WP_001047354.1, SEEE0631_RS45685, WP_000348077.1, SEEE0631_RS40835, SEEE0631_RS27305, WP_000122629.1, WP_000826825.1